One subsystem of Model Exported from COBRA Toolbox (hongzhonglu/yeast_GEM_multi_omics_analysis), a genome-scale metabolic model of Saccharomyces cerevisiae S288C: 44 reactions.

reaction | equation | compartment | EC | gene rule | PMID
1-phosphatidyl-1D-myo-inositol (1-16:0, 2-16:1) transport, ER membrane-cell envelope | 1-phosphatidyl-1D-myo-inositol (1-16:0, 2-16:1) (s_3118) <-> 1-phosphatidyl-1D-myo-inositol (1-16:0, 2-16:1) (s_3323) | cytoplasm | - | - | -
1-phosphatidyl-1D-myo-inositol (1-16:1, 2-16:1) transport, ER membrane-cell envelope | 1-phosphatidyl-1D-myo-inositol (1-16:1, 2-16:1) (s_3119) <-> 1-phosphatidyl-1D-myo-inositol (1-16:1, 2-16:1) (s_3326) | cytoplasm | - | - | -
1-phosphatidyl-1D-myo-inositol (1-18:0, 2-16:1) transport, ER membrane-cell envelope | 1-phosphatidyl-1D-myo-inositol (1-18:0, 2-16:1) (s_3120) <-> 1-phosphatidyl-1D-myo-inositol (1-18:0, 2-16:1) (s_3328) | cytoplasm | - | - | -
1-phosphatidyl-1D-myo-inositol (1-18:1, 2-16:1) transport, ER membrane-cell envelope | 1-phosphatidyl-1D-myo-inositol (1-18:1, 2-16:1) (s_3121) <-> 1-phosphatidyl-1D-myo-inositol (1-18:1, 2-16:1) (s_3330) | cytoplasm | - | - | -
1-phosphatidyl-1D-myo-inositol (1-16:0, 2-18:1) transport, ER membrane-cell envelope | 1-phosphatidyl-1D-myo-inositol (1-16:0, 2-18:1) (s_3122) <-> 1-phosphatidyl-1D-myo-inositol (1-16:0, 2-18:1) (s_3332) | cytoplasm | - | - | -
1-phosphatidyl-1D-myo-inositol (1-16:1, 2-18:1) transport, ER membrane-cell envelope | 1-phosphatidyl-1D-myo-inositol (1-16:1, 2-18:1) (s_3123) <-> 1-phosphatidyl-1D-myo-inositol (1-16:1, 2-18:1) (s_3334) | cytoplasm | - | - | -
1-phosphatidyl-1D-myo-inositol (1-18:0, 2-18:1) transport, ER membrane-cell envelope | 1-phosphatidyl-1D-myo-inositol (1-18:0, 2-18:1) (s_3124) <-> 1-phosphatidyl-1D-myo-inositol (1-18:0, 2-18:1) (s_3336) | cytoplasm | - | - | -
1-phosphatidyl-1D-myo-inositol (1-18:1, 2-18:1) transport, ER membrane-cell envelope | 1-phosphatidyl-1D-myo-inositol (1-18:1, 2-18:1) (s_3125) <-> 1-phosphatidyl-1D-myo-inositol (1-18:1, 2-18:1) (s_3338) | cytoplasm | - | - | -
phosphatidylcholine (1-16:0, 2-16:1) transport, ER membrane-cell envelope | phosphatidylcholine (1-16:0, 2-16:1) (s_3207) <-> phosphatidylcholine (1-16:0, 2-16:1) (s_3448) | cytoplasm | - | - | -
phosphatidylcholine (1-16:1, 2-16:1) transport, ER membrane-cell envelope | phosphatidylcholine (1-16:1, 2-16:1) (s_3208) <-> phosphatidylcholine (1-16:1, 2-16:1) (s_3452) | cytoplasm | - | - | -
phosphatidylcholine (1-18:0, 2-16:1) transport, ER membrane-cell envelope | phosphatidylcholine (1-18:0, 2-16:1) (s_3209) <-> phosphatidylcholine (1-18:0, 2-16:1) (s_3454) | cytoplasm | - | - | -
phosphatidylcholine (1-18:1, 2-16:1) transport, ER membrane-cell envelope | phosphatidylcholine (1-18:1, 2-16:1) (s_3210) <-> phosphatidylcholine (1-18:1, 2-16:1) (s_3456) | cytoplasm | - | - | -
phosphatidylcholine (1-16:0, 2-18:1) transport, ER membrane-cell envelope | phosphatidylcholine (1-16:0, 2-18:1) (s_3211) <-> phosphatidylcholine (1-16:0, 2-18:1) (s_3458) | cytoplasm | - | - | -
phosphatidylcholine (1-16:1, 2-18:1) transport, ER membrane-cell envelope | phosphatidylcholine (1-16:1, 2-18:1) (s_3212) <-> phosphatidylcholine (1-16:1, 2-18:1) (s_3460) | cytoplasm | - | - | -
phosphatidylcholine (1-18:0, 2-18:1) transport, ER membrane-cell envelope | phosphatidylcholine (1-18:0, 2-18:1) (s_3213) <-> phosphatidylcholine (1-18:0, 2-18:1) (s_3461) | cytoplasm | - | - | -
phosphatidylcholine (1-18:1, 2-18:1) transport, ER membrane-cell envelope | phosphatidylcholine (1-18:1, 2-18:1) (s_3214) <-> phosphatidylcholine (1-18:1, 2-18:1) (s_3462) | cytoplasm | - | - | -
lignoceric acid transport, cell envelope-ER membrane | lignoceric acid (s_2864) <-> lignoceric acid (s_2869) | cytoplasm | - | - | -
cerotic acid transport, cell envelope-ER membrane | cerotic acid (s_2866) <-> cerotic acid (s_2870) | cytoplasm | - | - | -
phosphatidate (1-16:0, 2-16:1) transport, cell envelope-ER membrane | phosphatidate (1-16:0, 2-16:1) (s_3527) <-> phosphatidate (1-16:0, 2-16:1) (s_2954) | cytoplasm | - | - | -
phosphatidate (1-16:1, 2-16:1) transport, cell envelope-ER membrane | phosphatidate (1-16:1, 2-16:1) (s_3528) <-> phosphatidate (1-16:1, 2-16:1) (s_2956) | cytoplasm | - | - | -
phosphatidate (1-18:0, 2-16:1) transport, cell envelope-ER membrane | phosphatidate (1-18:0, 2-16:1) (s_3529) <-> phosphatidate (1-18:0, 2-16:1) (s_2958) | cytoplasm | - | - | -
phosphatidate (1-18:1, 2-16:1) transport, cell envelope-ER membrane | phosphatidate (1-18:1, 2-16:1) (s_3530) <-> phosphatidate (1-18:1, 2-16:1) (s_2960) | cytoplasm | - | - | -
phosphatidate (1-16:0, 2-18:1) transport, cell envelope-ER membrane | phosphatidate (1-16:0, 2-18:1) (s_3531) <-> phosphatidate (1-16:0, 2-18:1) (s_2955) | cytoplasm | - | - | -
phosphatidate (1-16:1, 2-18:1) transport, cell envelope-ER membrane | phosphatidate (1-16:1, 2-18:1) (s_3532) <-> phosphatidate (1-16:1, 2-18:1) (s_2957) | cytoplasm | - | - | -
phosphatidate (1-18:0, 2-18:1) transport, cell envelope-ER membrane | phosphatidate (1-18:0, 2-18:1) (s_3533) <-> phosphatidate (1-18:0, 2-18:1) (s_2959) | cytoplasm | - | - | -
phosphatidate (1-18:1, 2-18:1) transport, cell envelope-ER membrane | phosphatidate (1-18:1, 2-18:1) (s_3534) <-> phosphatidate (1-18:1, 2-18:1) (s_2961) | cytoplasm | - | - | -
1-phosphatidyl-1D-myo-inositol 4-phosphate (1-16:0, 2-16:1) transport, cell envelope-ER membrane | 1-phosphatidyl-1D-myo-inositol 4-phosphate (1-16:0, 2-16:1) (s_3325) <-> 1-phosphatidyl-1D-myo-inositol 4-phosphate (1-16:0, 2-16:1) (s_3584) | cytoplasm | - | - | -
1-phosphatidyl-1D-myo-inositol 4-phosphate (1-16:1, 2-16:1) transport, cell envelope-ER membrane | 1-phosphatidyl-1D-myo-inositol 4-phosphate (1-16:1, 2-16:1) (s_3327) <-> 1-phosphatidyl-1D-myo-inositol 4-phosphate (1-16:1, 2-16:1) (s_3585) | cytoplasm | - | - | -
1-phosphatidyl-1D-myo-inositol 4-phosphate (1-18:0, 2-16:1) transport, cell envelope-ER membrane | 1-phosphatidyl-1D-myo-inositol 4-phosphate (1-18:0, 2-16:1) (s_3329) <-> 1-phosphatidyl-1D-myo-inositol 4-phosphate (1-18:0, 2-16:1) (s_3586) | cytoplasm | - | - | -
1-phosphatidyl-1D-myo-inositol 4-phosphate (1-18:1, 2-16:1) transport, cell envelope-ER membrane | 1-phosphatidyl-1D-myo-inositol 4-phosphate (1-18:1, 2-16:1) (s_3331) <-> 1-phosphatidyl-1D-myo-inositol 4-phosphate (1-18:1, 2-16:1) (s_3587) | cytoplasm | - | - | -
1-phosphatidyl-1D-myo-inositol 4-phosphate (1-16:0, 2-18:1) transport, cell envelope-ER membrane | 1-phosphatidyl-1D-myo-inositol 4-phosphate (1-16:0, 2-18:1) (s_3333) <-> 1-phosphatidyl-1D-myo-inositol 4-phosphate (1-16:0, 2-18:1) (s_3588) | cytoplasm | - | - | -
1-phosphatidyl-1D-myo-inositol 4-phosphate (1-16:1, 2-18:1) transport, cell envelope-ER membrane | 1-phosphatidyl-1D-myo-inositol 4-phosphate (1-16:1, 2-18:1) (s_3335) <-> 1-phosphatidyl-1D-myo-inositol 4-phosphate (1-16:1, 2-18:1) (s_3589) | cytoplasm | - | - | -
1-phosphatidyl-1D-myo-inositol 4-phosphate (1-18:0, 2-18:1) transport, cell envelope-ER membrane | 1-phosphatidyl-1D-myo-inositol 4-phosphate (1-18:0, 2-18:1) (s_3337) <-> 1-phosphatidyl-1D-myo-inositol 4-phosphate (1-18:0, 2-18:1) (s_3590) | cytoplasm | - | - | -
1-phosphatidyl-1D-myo-inositol 4-phosphate (1-18:1, 2-18:1) transport, cell envelope-ER membrane | 1-phosphatidyl-1D-myo-inositol 4-phosphate (1-18:1, 2-18:1) (s_3339) <-> 1-phosphatidyl-1D-myo-inositol 4-phosphate (1-18:1, 2-18:1) (s_3591) | cytoplasm | - | - | -
1-phosphatidyl-1D-myo-inositol 4,5-bisphosphate (1-16:0, 2-16:1) transport, cell envelope-ER membrane | 1-phosphatidyl-1D-myo-inositol 4,5-bisphosphate (1-16:0, 2-16:1) (s_3408) <-> 1-phosphatidyl-1D-myo-inositol 4,5-bisphosphate (1-16:0, 2-16:1) (s_3608) | cytoplasm | - | - | -
1-phosphatidyl-1D-myo-inositol 4,5-bisphosphate (1-16:1, 2-16:1) transport, cell envelope-ER membrane | 1-phosphatidyl-1D-myo-inositol 4,5-bisphosphate (1-16:1, 2-16:1) (s_3409) <-> 1-phosphatidyl-1D-myo-inositol 4,5-bisphosphate (1-16:1, 2-16:1) (s_3609) | cytoplasm | - | - | -
1-phosphatidyl-1D-myo-inositol 4,5-bisphosphate (1-18:0, 2-16:1) transport, cell envelope-ER membrane | 1-phosphatidyl-1D-myo-inositol 4,5-bisphosphate (1-18:0, 2-16:1) (s_3410) <-> 1-phosphatidyl-1D-myo-inositol 4,5-bisphosphate (1-18:0, 2-16:1) (s_3610) | cytoplasm | - | - | -
1-phosphatidyl-1D-myo-inositol 4,5-bisphosphate (1-18:1, 2-16:1) transport, cell envelope-ER membrane | 1-phosphatidyl-1D-myo-inositol 4,5-bisphosphate (1-18:1, 2-16:1) (s_3411) <-> 1-phosphatidyl-1D-myo-inositol 4,5-bisphosphate (1-18:1, 2-16:1) (s_3611) | cytoplasm | - | - | -
1-phosphatidyl-1D-myo-inositol 4,5-bisphosphate (1-16:0, 2-18:1) transport, cell envelope-ER membrane | 1-phosphatidyl-1D-myo-inositol 4,5-bisphosphate (1-16:0, 2-18:1) (s_3412) <-> 1-phosphatidyl-1D-myo-inositol 4,5-bisphosphate (1-16:0, 2-18:1) (s_3612) | cytoplasm | - | - | -
1-phosphatidyl-1D-myo-inositol 4,5-bisphosphate (1-16:1, 2-18:1) transport, cell envelope-ER membrane | 1-phosphatidyl-1D-myo-inositol 4,5-bisphosphate (1-16:1, 2-18:1) (s_3413) <-> 1-phosphatidyl-1D-myo-inositol 4,5-bisphosphate (1-16:1, 2-18:1) (s_3613) | cytoplasm | - | - | -
1-phosphatidyl-1D-myo-inositol 4,5-bisphosphate (1-18:0, 2-18:1) transport, cell envelope-ER membrane | 1-phosphatidyl-1D-myo-inositol 4,5-bisphosphate (1-18:0, 2-18:1) (s_3414) <-> 1-phosphatidyl-1D-myo-inositol 4,5-bisphosphate (1-18:0, 2-18:1) (s_3614) | cytoplasm | - | - | -
1-phosphatidyl-1D-myo-inositol 4,5-bisphosphate (1-18:1, 2-18:1) transport, cell envelope-ER membrane | 1-phosphatidyl-1D-myo-inositol 4,5-bisphosphate (1-18:1, 2-18:1) (s_3415) <-> 1-phosphatidyl-1D-myo-inositol 4,5-bisphosphate (1-18:1, 2-18:1) (s_3615) | cytoplasm | - | - | -
zymosteryl palmitoleate transport, ER membrane-cell envelope | zymosteryl palmitoleate (s_3446) <-> zymosteryl palmitoleate (s_3669) | cytoplasm | - | - | -
zymosteryl oleate transport, ER membrane-cell envelope | zymosteryl oleate (s_3445) <-> zymosteryl oleate (s_3670) | cytoplasm | - | - | -

Subsystem: Transport [ce, erm]